A KEGG organism pathway
Organism: Chlamydia trachomatis L2/434/Bu(i) (Prokaryotes > Bacteria > Chlamydiota > Chlamydia)
Derived from the reference map by orthology, which does not show that the pathway is active here.
Only part of this genome's gene assignments is listed here.

## Reaction sequence 1
1) Acetyl-[acyl-carrier protein] + Malonyl-[acyl-carrier protein] => Acetoacetyl-[acp]. Acetyl-[acyl-carrier protein] + Malonyl-[acyl-carrier protein] <=> Acetoacetyl-[acp] + CO2 + Acyl-carrier protein (R04355, EC 2.3.1.179). Catalysed by 3-oxoacyl-[acyl-carrier-protein] synthase II: CTLINITIAL_00745.
2) Acetoacetyl-[acp] <=> (3R)-3-Hydroxybutanoyl-[acyl-carrier protein]. (3R)-3-Hydroxybutanoyl-[acyl-carrier protein] + NADP+ <=> Acetoacetyl-[acp] + NADPH + H+ (R04533, EC 1.1.1.100). Catalysed by 3-oxoacyl-[acyl-carrier protein] reductase: CTLINITIAL_02565.
3) (3R)-3-Hydroxybutanoyl-[acyl-carrier protein] <=> But-2-enoyl-[acyl-carrier protein]. (3R)-3-Hydroxybutanoyl-[acyl-carrier protein] <=> But-2-enoyl-[acyl-carrier protein] + H2O (R04428, EC 4.2.1.59). Catalysed by 3-hydroxyacyl-[acyl-carrier-protein] dehydratase: CTLINITIAL_04140.
4) But-2-enoyl-[acyl-carrier protein] <=> Butyryl-[acp]. Butyryl-[acp] + NAD+ <=> But-2-enoyl-[acyl-carrier protein] + NADH + H+ (R04429, EC 1.3.1.9). Catalysed by enoyl-[acyl-carrier protein] reductase I: CTLINITIAL_01890. Alternatively: Butyryl-[acp] + NADP+ <=> But-2-enoyl-[acyl-carrier protein] + NADPH + H+ (R04430, EC 1.3.1.10). Catalysed by enoyl-[acyl-carrier protein] reductase I: CTLINITIAL_01890.
5) Butyryl-[acp] + Malonyl-[acyl-carrier protein] => 3-Oxohexanoyl-[acp]. Butyryl-[acp] + Malonyl-[acyl-carrier protein] <=> 3-Oxohexanoyl-[acp] + CO2 + Acyl-carrier protein (R04952, EC 2.3.1.179). Catalysed by 3-oxoacyl-[acyl-carrier-protein] synthase II: CTLINITIAL_00745.
6) 3-Oxohexanoyl-[acp] <=> (3R)-3-Hydroxyhexanoyl-[acyl-carrier protein]. (3R)-3-Hydroxyhexanoyl-[acyl-carrier protein] + NADP+ <=> 3-Oxohexanoyl-[acp] + NADPH + H+ (R04953, EC 1.1.1.100). Catalysed by 3-oxoacyl-[acyl-carrier protein] reductase: CTLINITIAL_02565.
7) (3R)-3-Hydroxyhexanoyl-[acyl-carrier protein] <=> trans-Hex-2-enoyl-[acp]. (3R)-3-Hydroxyhexanoyl-[acyl-carrier protein] <=> trans-Hex-2-enoyl-[acp] + H2O (R04954, EC 4.2.1.59). Catalysed by 3-hydroxyacyl-[acyl-carrier-protein] dehydratase: CTLINITIAL_04140.
8) trans-Hex-2-enoyl-[acp] <=> Hexanoyl-[acp]. Hexanoyl-[acp] + NAD+ <=> trans-Hex-2-enoyl-[acp] + NADH + H+ (R04955, EC 1.3.1.9). Catalysed by enoyl-[acyl-carrier protein] reductase I: CTLINITIAL_01890. Alternatively: Hexanoyl-[acp] + NADP+ <=> trans-Hex-2-enoyl-[acp] + NADPH + H+ (R04956, EC 1.3.1.10). Catalysed by enoyl-[acyl-carrier protein] reductase I: CTLINITIAL_01890.
9) Hexanoyl-[acp] + Malonyl-[acyl-carrier protein] => 3-Oxooctanoyl-[acp]. Hexanoyl-[acp] + Malonyl-[acyl-carrier protein] <=> 3-Oxooctanoyl-[acp] + CO2 + Acyl-carrier protein (R04957, EC 2.3.1.179). Catalysed by 3-oxoacyl-[acyl-carrier-protein] synthase II: CTLINITIAL_00745.
10) 3-Oxooctanoyl-[acp] <=> (3R)-3-Hydroxyoctanoyl-[acyl-carrier protein]. (3R)-3-Hydroxyoctanoyl-[acyl-carrier protein] + NADP+ <=> 3-Oxooctanoyl-[acp] + NADPH + H+ (R04536, EC 1.1.1.100). Catalysed by 3-oxoacyl-[acyl-carrier protein] reductase: CTLINITIAL_02565.
11) (3R)-3-Hydroxyoctanoyl-[acyl-carrier protein] <=> trans-Oct-2-enoyl-[acp]. (3R)-3-Hydroxyoctanoyl-[acyl-carrier protein] <=> trans-Oct-2-enoyl-[acp] + H2O (R04537, EC 4.2.1.59). Catalysed by 3-hydroxyacyl-[acyl-carrier-protein] dehydratase: CTLINITIAL_04140.
12) trans-Oct-2-enoyl-[acp] <=> Octanoyl-[acp]. Octanoyl-[acp] + NAD+ <=> trans-Oct-2-enoyl-[acp] + NADH + H+ (R04958, EC 1.3.1.9). Catalysed by enoyl-[acyl-carrier protein] reductase I: CTLINITIAL_01890. Alternatively: Octanoyl-[acp] + NADP+ <=> trans-Oct-2-enoyl-[acp] + NADPH + H+ (R04959, EC 1.3.1.10). Catalysed by enoyl-[acyl-carrier protein] reductase I: CTLINITIAL_01890.
13) Octanoyl-[acp] + Malonyl-[acyl-carrier protein] => 3-Oxodecanoyl-[acp]. Octanoyl-[acp] + Malonyl-[acyl-carrier protein] <=> 3-Oxodecanoyl-[acp] + CO2 + Acyl-carrier protein (R04960, EC 2.3.1.179). Catalysed by 3-oxoacyl-[acyl-carrier-protein] synthase II: CTLINITIAL_00745.
14) 3-Oxodecanoyl-[acp] <=> (3R)-3-Hydroxydecanoyl-[acyl-carrier protein]. (3R)-3-Hydroxydecanoyl-[acyl-carrier protein] + NADP+ <=> 3-Oxodecanoyl-[acp] + NADPH (R04534, EC 1.1.1.100). Catalysed by 3-oxoacyl-[acyl-carrier protein] reductase: CTLINITIAL_02565.
15) (3R)-3-Hydroxydecanoyl-[acyl-carrier protein] <=> trans-Dec-2-enoyl-[acp]. (3R)-3-Hydroxydecanoyl-[acyl-carrier protein] <=> trans-Dec-2-enoyl-[acp] + H2O (R04535, EC 4.2.1.59). Catalysed by 3-hydroxyacyl-[acyl-carrier-protein] dehydratase: CTLINITIAL_04140.
16) trans-Dec-2-enoyl-[acp] <=> Decanoyl-[acp]. Decanoyl-[acp] + NAD+ <=> trans-Dec-2-enoyl-[acp] + NADH + H+ (R04961, EC 1.3.1.9). Catalysed by enoyl-[acyl-carrier protein] reductase I: CTLINITIAL_01890. Alternatively: Decanoyl-[acp] + NADP+ <=> trans-Dec-2-enoyl-[acp] + NADPH + H+ (R04962, EC 1.3.1.10). Catalysed by enoyl-[acyl-carrier protein] reductase I: CTLINITIAL_01890.
17) Decanoyl-[acp] + Malonyl-[acyl-carrier protein] => 3-Oxododecanoyl-[acp]. Decanoyl-[acp] + Malonyl-[acyl-carrier protein] <=> 3-Oxododecanoyl-[acp] + CO2 + Acyl-carrier protein (R04963, EC 2.3.1.179). Catalysed by 3-oxoacyl-[acyl-carrier-protein] synthase II: CTLINITIAL_00745.
18) 3-Oxododecanoyl-[acp] <=> (3R)-3-Hydroxydodecanoyl-[acyl-carrier protein]. (3R)-3-Hydroxydodecanoyl-[acyl-carrier protein] + NADP+ <=> 3-Oxododecanoyl-[acp] + NADPH + H+ (R04964, EC 1.1.1.100). Catalysed by 3-oxoacyl-[acyl-carrier protein] reductase: CTLINITIAL_02565.
19) (3R)-3-Hydroxydodecanoyl-[acyl-carrier protein] <=> trans-Dodec-2-enoyl-[acp]. (3R)-3-Hydroxydodecanoyl-[acyl-carrier protein] <=> trans-Dodec-2-enoyl-[acp] + H2O (R04965, EC 4.2.1.59). Catalysed by 3-hydroxyacyl-[acyl-carrier-protein] dehydratase: CTLINITIAL_04140.
20) trans-Dodec-2-enoyl-[acp] <=> Dodecanoyl-[acyl-carrier protein]. Dodecanoyl-[acyl-carrier protein] + NAD+ <=> trans-Dodec-2-enoyl-[acp] + NADH + H+ (R04724, EC 1.3.1.9). Catalysed by enoyl-[acyl-carrier protein] reductase I: CTLINITIAL_01890. Alternatively: Dodecanoyl-[acyl-carrier protein] + NADP+ <=> trans-Dodec-2-enoyl-[acp] + NADPH + H+ (R04725, EC 1.3.1.10). Catalysed by enoyl-[acyl-carrier protein] reductase I: CTLINITIAL_01890.
21) Dodecanoyl-[acyl-carrier protein] + Malonyl-[acyl-carrier protein] => 3-Oxotetradecanoyl-[acp]. Dodecanoyl-[acyl-carrier protein] + Malonyl-[acyl-carrier protein] <=> 3-Oxotetradecanoyl-[acp] + CO2 + Acyl-carrier protein (R04726, EC 2.3.1.179). Catalysed by 3-oxoacyl-[acyl-carrier-protein] synthase II: CTLINITIAL_00745.
22) 3-Oxotetradecanoyl-[acp] <=> (3R)-3-Hydroxytetradecanoyl-[acyl-carrier protein]. (3R)-3-Hydroxytetradecanoyl-[acyl-carrier protein] + NADP+ <=> 3-Oxotetradecanoyl-[acp] + NADPH + H+ (R04566, EC 1.1.1.100). Catalysed by 3-oxoacyl-[acyl-carrier protein] reductase: CTLINITIAL_02565.
23) (3R)-3-Hydroxytetradecanoyl-[acyl-carrier protein] <=> trans-Tetradec-2-enoyl-[acp]. (3R)-3-Hydroxytetradecanoyl-[acyl-carrier protein] <=> trans-Tetradec-2-enoyl-[acp] + H2O (R04568, EC 4.2.1.59). Catalysed by 3-hydroxyacyl-[acyl-carrier-protein] dehydratase: CTLINITIAL_04140.
24) trans-Tetradec-2-enoyl-[acp] <=> Tetradecanoyl-[acp]. Tetradecanoyl-[acp] + NAD+ <=> trans-Tetradec-2-enoyl-[acp] + NADH + H+ (R04966, EC 1.3.1.9). Catalysed by enoyl-[acyl-carrier protein] reductase I: CTLINITIAL_01890. Alternatively: Tetradecanoyl-[acp] + NADP+ <=> trans-Tetradec-2-enoyl-[acp] + NADPH + H+ (R04967, EC 1.3.1.10). Catalysed by enoyl-[acyl-carrier protein] reductase I: CTLINITIAL_01890.
25) Tetradecanoyl-[acp] + Malonyl-[acyl-carrier protein] => 3-Oxohexadecanoyl-[acp]. Tetradecanoyl-[acp] + Malonyl-[acyl-carrier protein] <=> 3-Oxohexadecanoyl-[acp] + CO2 + Acyl-carrier protein (R04968, EC 2.3.1.179). Catalysed by 3-oxoacyl-[acyl-carrier-protein] synthase II: CTLINITIAL_00745.
26) 3-Oxohexadecanoyl-[acp] <=> (3R)-3-Hydroxypalmitoyl-[acyl-carrier protein]. (3R)-3-Hydroxypalmitoyl-[acyl-carrier protein] + NADP+ <=> 3-Oxohexadecanoyl-[acp] + NADPH + H+ (R04543, EC 1.1.1.100). Catalysed by 3-oxoacyl-[acyl-carrier protein] reductase: CTLINITIAL_02565.
27) (3R)-3-Hydroxypalmitoyl-[acyl-carrier protein] <=> trans-Hexadec-2-enoyl-[acp]. (3R)-3-Hydroxypalmitoyl-[acyl-carrier protein] <=> trans-Hexadec-2-enoyl-[acp] + H2O (R04544, EC 4.2.1.59). Catalysed by 3-hydroxyacyl-[acyl-carrier-protein] dehydratase: CTLINITIAL_04140.
28) trans-Hexadec-2-enoyl-[acp] <=> Hexadecanoyl-[acp]. Hexadecanoyl-[acp] + NAD+ <=> trans-Hexadec-2-enoyl-[acp] + NADH + H+ (R04969, EC 1.3.1.9). Catalysed by enoyl-[acyl-carrier protein] reductase I: CTLINITIAL_01890. Alternatively: Hexadecanoyl-[acp] + NADP+ <=> trans-Hexadec-2-enoyl-[acp] + NADPH + H+ (R04970, EC 1.3.1.10). Catalysed by enoyl-[acyl-carrier protein] reductase I: CTLINITIAL_01890.

## Reaction sequence 2 (genes listed for only part of it)
1) Acetyl-CoA <=> Malonyl-CoA. ATP + Acetyl-CoA + HCO3- <=> ADP + Orthophosphate + Malonyl-CoA (R00742, EC 6.4.1.2). Catalysed by acetyl-CoA carboxylase, biotin carboxylase subunit: CTLINITIAL_01995; acetyl-CoA carboxylase carboxyl transferase subunit alpha: CTLINITIAL_02710; acetyl-CoA carboxylase carboxyl transferase subunit beta: CTLINITIAL_02845; acetyl-CoA carboxylase biotin carboxyl carrier protein: CTLINITIAL_01990.
2) Malonyl-CoA => Malonyl-[acyl-carrier protein]. Malonyl-CoA + Acyl-carrier protein <=> CoA + Malonyl-[acyl-carrier protein] (R01626, EC 2.3.1.39). Catalysed by [acyl-carrier-protein] S-malonyltransferase: CTLINITIAL_02570.
3) From the substrate of step 1: Acetyl-CoA => Acetyl-[acyl-carrier protein]. Reaction R01624.
4) Acetyl-[acyl-carrier protein] + Malonyl-[acyl-carrier protein] => Acetoacetyl-[acp]. Reaction R04355 (CTLINITIAL_00745), as in step 1 of reaction sequence 1.
Alternative to steps 3-4: Acetyl-CoA + Malonyl-[acyl-carrier protein] => Acetoacetyl-[acp]. Acetyl-CoA + Malonyl-[acyl-carrier protein] <=> Acetoacetyl-[acp] + CoA + CO2 (R10707, EC 2.3.1.180). Catalysed by 3-oxoacyl-[acyl-carrier-protein] synthase III: CTLINITIAL_02575.

## Further reactions
Acyl-[acyl-carrier protein] + Malonyl-[acyl-carrier protein] => 3-Oxoacyl-[acyl-carrier protein]. Acyl-[acyl-carrier protein] + Malonyl-[acyl-carrier protein] <=> 3-Oxoacyl-[acyl-carrier protein] + CO2 + Acyl-carrier protein (R02768, EC 2.3.1.179). Catalysed by 3-oxoacyl-[acyl-carrier-protein] synthase II: CTLINITIAL_00745.
3-Oxoacyl-[acyl-carrier protein] <=> (3R)-3-Hydroxyacyl-[acyl-carrier protein]. (3R)-3-Hydroxyacyl-[acyl-carrier protein] + NADP+ <=> 3-Oxoacyl-[acyl-carrier protein] + NADPH + H+ (R02767, EC 1.1.1.100). Catalysed by 3-oxoacyl-[acyl-carrier protein] reductase: CTLINITIAL_02565.
(3R)-3-Hydroxyacyl-[acyl-carrier protein] <=> trans-2,3-Dehydroacyl-[acyl-carrier protein]. (3R)-3-Hydroxyacyl-[acyl-carrier protein] <=> trans-2,3-Dehydroacyl-[acyl-carrier protein] + H2O (R10208, EC 4.2.1.59). Catalysed by 3-hydroxyacyl-[acyl-carrier-protein] dehydratase: CTLINITIAL_04140.
trans-2,3-Dehydroacyl-[acyl-carrier protein] <=> Acyl-[acyl-carrier protein]. Acyl-[acyl-carrier protein] + NAD+ <=> trans-2,3-Dehydroacyl-[acyl-carrier protein] + NADH + H+ (R01403, EC 1.3.1.9). Catalysed by enoyl-[acyl-carrier protein] reductase I: CTLINITIAL_01890.
trans-2,3-Dehydroacyl-[acyl-carrier protein] <=> Acyl-[acyl-carrier protein]. Acyl-[acyl-carrier protein] + NADP+ <=> trans-2,3-Dehydroacyl-[acyl-carrier protein] + NADPH + H+ (R01404, EC 1.3.1.10). Catalysed by enoyl-[acyl-carrier protein] reductase I: CTLINITIAL_01890.
Hexadecanoyl-[acp] + Malonyl-[acyl-carrier protein] => 3-Oxostearoyl-[acp]. Hexadecanoyl-[acp] + Malonyl-[acyl-carrier protein] <=> 3-Oxostearoyl-[acp] + Acyl-carrier protein + CO2 (R07762, EC 2.3.1.179). Catalysed by 3-oxoacyl-[acyl-carrier-protein] synthase II: CTLINITIAL_00745.
3-Oxostearoyl-[acp] <=> (3R)-3-Hydroxyoctadecanoyl-[acyl-carrier protein]. 3-Oxostearoyl-[acp] + NADPH + H+ <=> (3R)-3-Hydroxyoctadecanoyl-[acyl-carrier protein] + NADP+ (R07763, EC 1.1.1.100). Catalysed by 3-oxoacyl-[acyl-carrier protein] reductase: CTLINITIAL_02565.
(3R)-3-Hydroxyoctadecanoyl-[acyl-carrier protein] <=> (2E)-Octadecenoyl-[acp]. (3R)-3-Hydroxyoctadecanoyl-[acyl-carrier protein] <=> (2E)-Octadecenoyl-[acp] + H2O (R07764, EC 2.3.1.-, 4.2.1.-). Catalysed by 3-hydroxyacyl-[acyl-carrier-protein] dehydratase: CTLINITIAL_04140.
(2E)-Octadecenoyl-[acp] <=> Octadecanoyl-[acyl-carrier protein]. (2E)-Octadecenoyl-[acp] + NADH + H+ <=> Octadecanoyl-[acyl-carrier protein] + NAD+ (R07765, EC 1.3.1.9). Catalysed by enoyl-[acyl-carrier protein] reductase I: CTLINITIAL_01890.

This pathway is Fatty acid biosynthesis - Chlamydia trachomatis L2/434/Bu(i).
KEGG pathway ctli00061
Class: Metabolism > Lipid metabolism

## Modules complete in this genome
Fatty acid biosynthesis, initiation (M00082)
Fatty acid biosynthesis, elongation (M00083)
